odd iso-branched-chain fatty acid biosynthesis in an organism or community that the file does not name
Subsystem of C_beijerinckii_791 (DriesClose/Validation-PaRMMoSaHN), a genome-scale metabolic model of an organism or community that the file does not name. It holds 71 reactions and 14 genes.

1. L-Leucine:2-oxoglutarate aminotransferase, EC 2.6.1.42
   2-Oxoglutarate + L-Leucine <-> L-Glutamate + 4MOP  (cytosol)
   Genes: HFBJIN_05660

2. L-Valine:2-oxoglutarate aminotransferase, EC 2.6.1.42
   2-Oxoglutarate + L-Valine <-> L-Glutamate + 3-Methyl-2-oxobutanoate  (cytosol)
   Genes: HFBJIN_05660

3. L-Isoleucine:2-oxoglutarate aminotransferase, EC 2.6.1.42
   2-Oxoglutarate + L-Isoleucine <-> L-Glutamate + 3MOP  (cytosol)
   Genes: HFBJIN_05660

4. (S)-3-methyl-2-oxopentanoate:NAD+ 2-oxidoreductase (CoA-methylbutanoylating), EC 1.2.1.25
   NAD + CoA + 3MOP -> CO2 + NADH + 2-Methylbutyryl-CoA  (cytosol)

5. 3-methyl-2-oxobutanoate:NAD+ oxidoreductase (CoA-mehtylpropanoylating), EC 1.2.1.25
   NAD + CoA + 3-Methyl-2-oxobutanoate -> CO2 + NADH + Isobutyryl-CoA  (cytosol)

6. 4-methyl-2-oxopentanoate:NAD+ oxidoreductase (CoA-mehtylpropanoylating), EC 1.2.1.25
   NAD + CoA + 4MOP -> CO2 + NADH + Isovaleryl-CoA  (cytosol)

7. Dodecanoyl-[acyl-carrier protein]:malonyl-CoA C-acyltransferase(decarboxylating, oxoacyl- and enoyl-reducing), EC 1.3.1.9
   H+ + NADH + (2E)-Dodecenoyl-[acp] -> NAD + Dodecanoyl-ACP  (cytosol)
   Genes: HFBJIN_10850 or HFBJIN_10905

8. dodecanoyl-[acyl-carrier-protein]:malonyl-[acyl-carrier-protein] C-acyltransferase (decarboxylating), EC 2.3.1.179, 2.3.1.41
   H+ + Dodecanoyl-ACP + Malonyl-acyl-carrierprotein- -> CO2 + 3-oxotetradecanoyl-acp + ACP  (cytosol)
   Genes: HFBJIN_05810 or HFBJIN_05830 or HFBJIN_10905 or HFBJIN_20365

9. (3R)-3-Hydroxytetradecanoyl-[acyl-carrier-protein]:NADP+ oxidoreductase, EC 2.3.1.86
   NADP + HMA <-> H+ + NADPH + 3-oxotetradecanoyl-acp  (cytosol)
   Genes: HFBJIN_10905 or HFBJIN_12485 or HFBJIN_17465 or HFBJIN_19930

10. Dodecanoyl-[acyl-carrier-protein] hydrolase, EC 3.1.2.21
   H2O + Dodecanoyl-ACP -> H+ + ACP + ddca  (cytosol)
   Genes: HFBJIN_03300 or HFBJIN_07820 or HFBJIN_24465

11. (3R)-3-Hydroxybutanoyl-[acyl-carrier-protein] hydro-lyase, EC 4.2.1.59, 4.2.1.58, 4.2.1.60, 4.2.1.61
   (R)-3-Hydroxybutanoyl-[acyl-carrier protein] -> H2O + But-2-enoyl-[acyl-carrier protein]  (cytosol)
   Genes: HFBJIN_05840

12. Butyryl-[acyl-carrier protein]:malonyl-CoA C-acyltransferase(decarboxylating, oxoacyl- and enoyl-reducing), EC 1.3.1.9
   H+ + NADH + But-2-enoyl-[acyl-carrier protein] -> NAD + Butyryl-ACP  (cytosol)
   Genes: HFBJIN_10850 or HFBJIN_10905

13. butyryl-[acyl-carrier protein]:malonyl-[acyl-carrier-protein] C-acyltransferase (decarboxylating), EC 2.3.1.179, 2.3.1.41
   H+ + Butyryl-ACP + Malonyl-acyl-carrierprotein- -> CO2 + 3-Oxohexanoyl-[acp] + ACP  (cytosol)
   Genes: HFBJIN_05810 or HFBJIN_05830 or HFBJIN_10905 or HFBJIN_20365

14. (3R)-3-Hydroxyhexanoyl-[acyl-carrier-protein]:NADP+ oxidoreductase, EC 2.3.1.86
   NADP + D-3-Hydroxyhexanoyl-[acp] <-> H+ + NADPH + 3-Oxohexanoyl-[acp]  (cytosol)
   Genes: HFBJIN_10905 or HFBJIN_12485 or HFBJIN_17465 or HFBJIN_19930

15. Butyryl-[acyl-carrier protein]:malonyl-CoA C-acyltransferase(decarboxylating, oxoacyl- and enoyl-reducing and thioester-hydrolysing), EC 1.3.1.104, 1.3.1.10
   H+ + NADPH + But-2-enoyl-[acyl-carrier protein] -> NADP + Butyryl-ACP  (cytosol)
   Genes: HFBJIN_05825 or HFBJIN_19930

16. 3-hydroxyacyl-[acyl-carrier-protein] dehydratase (n-C4:0), EC 4.2.1.59, 4.2.1.58, 4.2.1.60, 4.2.1.61
   (R)-3-Hydroxyacyl-[acyl-carrier protein] <-> H2O + But-2-enoyl-[acyl-carrier protein]  (cytosol)
   Genes: HFBJIN_05840

17. (3R)-3-Hydroxybutanoyl-[acyl-carrier-protein] hydro-lyase, EC 2.3.1.86
   D-3-Hydroxyhexanoyl-[acp] <-> H2O + (2E)-Hexenoyl-[acp]  (cytosol)
   Genes: HFBJIN_05840 or HFBJIN_10905

18. Hexanoyl-[acyl-carrier protein]:malonyl-CoA C-acyltransferase(decarboxylating, oxoacyl- and enoyl-reducing), EC 1.3.1.9
   H+ + NADH + (2E)-Hexenoyl-[acp] -> NAD + Hexanoyl-ACP  (cytosol)
   Genes: HFBJIN_10850 or HFBJIN_10905

19. hexanoyl-[acyl-carrier protein]:malonyl-[acyl-carrier-protein] C-acyltransferase (decarboxylating), EC 2.3.1.179, 2.3.1.41
   H+ + Hexanoyl-ACP + Malonyl-acyl-carrierprotein- -> CO2 + 3-oxooctanoyl-acp + ACP  (cytosol)
   Genes: HFBJIN_05810 or HFBJIN_05830 or HFBJIN_10905 or HFBJIN_20365

20. (3R)-3-Hydroxyoctanoyl-[acyl-carrier-protein]:NADP+ oxidoreductase, EC 2.3.1.86
   NADP + (R)-3-Hydroxyoctanoyl-[acyl-carrier protein] <-> H+ + NADPH + 3-oxooctanoyl-acp  (cytosol)
   Genes: HFBJIN_10905 or HFBJIN_12485 or HFBJIN_17465 or HFBJIN_19930

21. Hexanoyl-[acyl-carrier protein]:oxoacyl- and enoyl-reducing and thioester-hydrolysing), EC 2.3.1.86, 2.3.1.85
   H+ + NADPH + (2E)-Hexenoyl-[acp] -> NADP + Hexanoyl-ACP  (cytosol)
   Genes: HFBJIN_05825 or HFBJIN_10905 or HFBJIN_19930

22. (3R)-3-Hydroxypalmitoyl-[acyl-carrier-protein] hydro-lyase, EC 2.3.1.86
   R-3-hydroxypalmitoyl-acyl-carrierprotein- <-> H2O + (2E)-Hexadecenoyl-[acp]  (cytosol)
   Genes: HFBJIN_05840 or HFBJIN_10905

23. Hexadecanoyl-[acyl-carrier protein]:malonyl-CoA C-acyltransferase(decarboxylating, oxoacyl- and enoyl-reducing), EC 1.3.1.9
   H+ + NADH + (2E)-Hexadecenoyl-[acp] -> NAD + hexadecanoyl-acp  (cytosol)
   Genes: HFBJIN_10850 or HFBJIN_10905

24. Hexadecanoyl-[acyl-carrier protein:malonyl-CoA C-acyltransferase(decarboxylating, oxoacyl- and enoyl-reducing and thioester-hydrolysing), EC 2.3.1.86, 2.3.1.85
   H+ + NADPH + (2E)-Hexadecenoyl-[acp] -> NADP + hexadecanoyl-acp  (cytosol)
   Genes: HFBJIN_05825 or HFBJIN_10905 or HFBJIN_19930

25. trans hexadecenoyl-[acp] reductase, EC 1.3.1.9
   H+ + NADH + (2E)-Hexadecenoyl-[acp] -> NAD + Palmitoyl-ACP  (cytosol)
   Genes: HFBJIN_10850

26. trans hexadecenoyl-[acp] reductase (NADPH, B-specific), EC 1.3.1.10, 1.3.1.104, 1.3.1.39
   H+ + NADPH + (2E)-Hexadecenoyl-[acp] <-> NADP + Palmitoyl-ACP  (cytosol)
   Genes: HFBJIN_05825 or HFBJIN_19930

27. (3R)-3-Hydroxybutanoyl-[acyl-carrier-protein] hydro-lyase, EC 2.3.1.86
   (R)-3-Hydroxyoctanoyl-[acyl-carrier protein] -> H2O + (2E)-Octenoyl-[acp]  (cytosol)
   Genes: HFBJIN_05840 or HFBJIN_10905

28. Octanoyl-[acyl-carrier protein]:malonyl-CoA C-acyltransferase(decarboxylating, oxoacyl- and enoyl-reducing), EC 1.3.1.9
   H+ + NADH + (2E)-Octenoyl-[acp] -> NAD + Octanoyl-ACP  (cytosol)
   Genes: HFBJIN_10850 or HFBJIN_10905

29. Octanoyl-[acyl-carrier protein]:malonyl-[acyl-carrier-protein] C-acyltransferase (decarboxylating), EC 2.3.1.179, 2.3.1.41
   H+ + Octanoyl-ACP + Malonyl-acyl-carrierprotein- -> CO2 + 3-oxodecanoyl-acp + ACP  (cytosol)
   Genes: HFBJIN_05810 or HFBJIN_05830 or HFBJIN_10905 or HFBJIN_20365

30. (3R)-3-Hydroxydecanoyl-[acyl-carrier-protein]:NADP+ oxidoreductase, EC 2.3.1.86
   H+ + NADPH + 3-oxodecanoyl-acp -> NADP + (R)-3-Hydroxydecanoyl-[acyl-carrier protein]  (cytosol)
   Genes: HFBJIN_10905 or HFBJIN_12485 or HFBJIN_17465 or HFBJIN_19930

31. (3R)-3-Hydroxybutanoyl-[acyl-carrier-protein] hydro-lyase, EC 2.3.1.86
   (R)-3-Hydroxydecanoyl-[acyl-carrier protein] <-> H2O + (2E)-Decenoyl-[acp]  (cytosol)
   Genes: HFBJIN_05840 or HFBJIN_10905

32. Decanoyl-[acyl-carrier protein]:malonyl-CoA C-acyltransferase(decarboxylating, oxoacyl- and enoyl-reducing), EC 1.3.1.9
   H+ + NADH + (2E)-Decenoyl-[acp] -> NAD + Decanoyl-ACP  (cytosol)
   Genes: HFBJIN_10850 or HFBJIN_10905

33. Decanoyl-[acyl-carrier protein]:malonyl-[acyl-carrier-protein] C-acyltransferase (decarboxylating), EC 2.3.1.179, 2.3.1.41
   H+ + Decanoyl-ACP + Malonyl-acyl-carrierprotein- -> CO2 + 3-oxododecanoyl-acp + ACP  (cytosol)
   Genes: HFBJIN_05810 or HFBJIN_05830 or HFBJIN_10905 or HFBJIN_20365

34. (3R)-3-Hydroxydodecanoyl-[acyl-carrier-protein]:NADP+ oxidoreductase, EC 2.3.1.86
   NADP + D-3-Hydroxydodecanoyl-[acp] <-> H+ + NADPH + 3-oxododecanoyl-acp  (cytosol)
   Genes: HFBJIN_10905 or HFBJIN_12485 or HFBJIN_17465 or HFBJIN_19930

35. fatty-acyl-ACP hydrolase, EC 3.1.2.14
   H2O + Decanoyl-ACP -> H+ + ACP + Decanoate  (cytosol)

36. Decanoyl-[acyl-carrier protein]:malonyl-CoA C-acyltransferase(decarboxylating, oxoacyl- and enoyl-reducing and thioester-hydrolysing), EC 2.3.1.86, 2.3.1.85
   H+ + NADPH + (2E)-Decenoyl-[acp] -> NADP + Decanoyl-ACP  (cytosol)
   Genes: HFBJIN_05825 or HFBJIN_10905 or HFBJIN_19930

37. fatty-acyl-ACP hydrolase, EC 3.1.2.14
   H2O + Octanoyl-ACP -> H+ + ACP + octanoate  (cytosol)

38. Octanoyl-[acyl-carrier protein]:malonyl-CoA C-acyltransferase(decarboxylating, oxoacyl- and enoyl-reducing and thioester-hydrolysing), EC 2.3.1.86, 2.3.1.85
   H+ + NADPH + (2E)-Octenoyl-[acp] -> NADP + Octanoyl-ACP  (cytosol)
   Genes: HFBJIN_05825 or HFBJIN_10905 or HFBJIN_19930

39. (3R)-3-Hydroxypalmitoyl-[acyl-carrier-protein] hydro-lyase, EC 2.3.1.86
   HMA <-> H2O + (2E)-Tetradecenoyl-[acp]  (cytosol)
   Genes: HFBJIN_05840 or HFBJIN_10905

40. Tetradecanoyl-[acyl-carrier protein]:malonyl-CoA C-acyltransferase(decarboxylating, oxoacyl- and enoyl-reducing), EC 1.3.1.9
   H+ + NADH + (2E)-Tetradecenoyl-[acp] -> NAD + Myristoyl-ACP  (cytosol)
   Genes: HFBJIN_10850 or HFBJIN_10905

41. Tetradecanoyl-[acyl-carrier protein]:malonyl-[acyl-carrier-protein] C-acyltransferase (decarboxylating), EC 2.3.1.179, 2.3.1.41
   H+ + Myristoyl-ACP + Malonyl-acyl-carrierprotein- -> CO2 + 3-oxohexadecanoyl-acp + ACP  (cytosol)
   Genes: HFBJIN_05810 or HFBJIN_05830 or HFBJIN_10905 or HFBJIN_20365

42. (3R)-3-Hydroxypalmitoyl-[acyl-carrier-protein]:NADP+ oxidoreductase, EC 2.3.1.86
   NADP + R-3-hydroxypalmitoyl-acyl-carrierprotein- <-> H+ + NADPH + 3-oxohexadecanoyl-acp  (cytosol)
   Genes: HFBJIN_10905 or HFBJIN_12485 or HFBJIN_17465 or HFBJIN_19930

43. fatty-acyl-ACP hydrolase, EC 3.1.2.14
   H2O + Myristoyl-ACP -> H+ + ACP + Myristic acid  (cytosol)

44. Tetradecanoyl-[acyl-carrier protein]:malonyl-CoA C-acyltransferase(decarboxylating, oxoacyl- and enoyl-reducing and thioester-hydrolysing), EC 2.3.1.86, 2.3.1.85
   H+ + NADPH + (2E)-Tetradecenoyl-[acp] -> NADP + Myristoyl-ACP  (cytosol)
   Genes: HFBJIN_05825 or HFBJIN_10905 or HFBJIN_19930

45. (3R)-3-Hydroxybutanoyl-[acyl-carrier protein]:NADP+ oxidoreductase, EC 2.3.1.86
   NADP + (R)-3-Hydroxybutanoyl-[acyl-carrier protein] <-> H+ + NADPH + Acetoacetyl-ACP  (cytosol)
   Genes: HFBJIN_10905 or HFBJIN_12485 or HFBJIN_17465 or HFBJIN_19930

46. Acyl-[acyl-carrier-protein]:malonyl-[acyl-carrier-protein] C-acyltransferase (decarboxylating), EC 2.3.1.179, 2.3.1.41
   H+ + Malonyl-acyl-carrierprotein- + Acetyl-ACP -> CO2 + Acetoacetyl-ACP + ACP  (cytosol)
   Genes: HFBJIN_05810 or HFBJIN_05830 or HFBJIN_10905 or HFBJIN_20365

47. Dodecanoyl-[acyl-carrier protein]: malonyl-CoA C-acyltransferase(decarboxylating, oxoacyl- and enoyl-reducing and thioester-hydrolysing), EC 2.3.1.86, 2.3.1.85
   H+ + NADPH + (2E)-Dodecenoyl-[acp] -> NADP + Dodecanoyl-ACP  (cytosol)
   Genes: HFBJIN_05825 or HFBJIN_10905 or HFBJIN_19930

48. acyl-[acyl-carrier-protein]:NAD+ oxidoreductase, EC 1.3.1.9
   H+ + NADH + trans-2,3-Dehydroacyl-[acyl-carrier protein] -> NAD + Acyl-[acyl-carrier protein]  (cytosol)
   Genes: HFBJIN_10850

49. Acyl-[acyl-carrier protein]:NADP+ oxidoreductase (A-specific), EC 1.3.1.10, 1.3.1.104, 1.3.1.39
   H+ + NADPH + trans-2,3-Dehydroacyl-[acyl-carrier protein] -> NADP + Acyl-[acyl-carrier protein]  (cytosol)
   Genes: HFBJIN_05825 or HFBJIN_19930

50. (3R)-3-Hydroxypalmitoyl-[acyl-carrier protein] hydro-lyase, EC 4.2.1.59, 4.2.1.58, 4.2.1.60, 4.2.1.61
   R-3-hydroxypalmitoyl-acyl-carrierprotein- <-> H2O + 2-Hexadecenoyl-[acyl-carrier protein]  (cytosol)
   Genes: HFBJIN_05840

51. rxn07579, EC 1.3.1.9
   H+ + NADH + (2E)-Octadecenoyl-[acp] -> NAD + Stearoyl-[acyl-carrier protein]  (cytosol)
   Genes: HFBJIN_10850

52. RXN-9548, EC 3.1.2.14
   H2O + Stearoyl-[acyl-carrier protein] -> H+ + ACP + ocdca  (cytosol)

53. 3-oxoacyl-[acyl-carrier-protein] reductase (n-C12:1), EC 1.1.1.100
   H+ + NADPH + 3-oxo-cis-dodec-5-enoyl-[acyl-carrier protein] <-> NADP + (R)-3-hydroxy-cis-dodec-5-enoyl-[acyl-carrier protein]  (cytosol)
   Genes: HFBJIN_12485 or HFBJIN_17465 or HFBJIN_19930

54. 3-hydroxyacyl-[acyl-carrier-protein] dehydratase (n-C12:1), EC 4.2.1.59, 4.2.1.58, 4.2.1.60, 4.2.1.61
   (R)-3-hydroxy-cis-dodec-5-enoyl-[acyl-carrier protein] -> H2O + trans-3-cis-5-dodecenoyl-[acyl-carrier protein]  (cytosol)
   Genes: HFBJIN_05840

55. enoyl-[acyl-carrier-protein] reductase (NADH) (n-C12:1), EC 1.3.1.9
   H+ + NADH + trans-3-cis-5-dodecenoyl-[acyl-carrier protein] <-> NAD + cis-dodec-5-enoyl-[acyl-carrier protein]  (cytosol)
   Genes: HFBJIN_10850

56. enoyl-[acyl-carrier-protein] reductase (NADPH) (n-C12:1), EC 1.3.1.104, 1.3.1.10
   H+ + NADPH + trans-3-cis-5-dodecenoyl-[acyl-carrier protein] <-> NADP + cis-dodec-5-enoyl-[acyl-carrier protein]  (cytosol)
   Genes: HFBJIN_05825 or HFBJIN_19930

57. 3-oxoacyl-[acyl-carrier-protein] reductase (n-C14:1), EC 1.1.1.100
   H+ + NADPH + 3-oxo-cis-myristol-7-eoyl-[acyl-carrier protein] <-> NADP + (R)-3-hydroxy-cis-myristol-7-eoyl-[acyl-carrier protein]  (cytosol)
   Genes: HFBJIN_12485 or HFBJIN_17465 or HFBJIN_19930

58. 3-hydroxyacyl-[acyl-carrier-protein] dehydratase (n-C14:1), EC 4.2.1.59, 4.2.1.58, 4.2.1.60, 4.2.1.61
   (R)-3-hydroxy-cis-myristol-7-eoyl-[acyl-carrier protein] -> H2O + trans-3-cis-7-myristoleoyl-[acyl-carrier protein]  (cytosol)
   Genes: HFBJIN_05840

59. enoyl-[acyl-carrier-protein] reductase (NADH) (n-C14:1), EC 1.3.1.9
   H+ + NADH + trans-3-cis-7-myristoleoyl-[acyl-carrier protein] <-> NAD + Tetradecenoyl-ACP  (cytosol)
   Genes: HFBJIN_10850

60. enoyl-[acyl-carrier-protein] reductase (NADPH) (n-C14:1), EC 1.3.1.104, 1.3.1.10
   H+ + NADPH + trans-3-cis-7-myristoleoyl-[acyl-carrier protein] <-> NADP + Tetradecenoyl-ACP  (cytosol)
   Genes: HFBJIN_05825 or HFBJIN_19930

61. 3-oxoacyl-[acyl-carrier-protein] reductase (n-C16:1), EC 1.1.1.100
   H+ + NADPH + 3-oxo-cis-palm-9-eoyl-[acyl-carrier protein] <-> NADP + (R)-3-hydroxy-cis-palm-9-eoyl-[acyl-carrier protein]  (cytosol)
   Genes: HFBJIN_12485 or HFBJIN_17465 or HFBJIN_19930

62. 3-hydroxyacyl-[acyl-carrier-protein] dehydratase (n-C16:1), EC 4.2.1.59, 4.2.1.58, 4.2.1.60, 4.2.1.61
   (R)-3-hydroxy-cis-palm-9-eoyl-[acyl-carrier protein] -> H2O + trans-3-cis-9-palmitoleoyl-[acyl-carrier protein]  (cytosol)
   Genes: HFBJIN_05840

63. enoyl-[acyl-carrier-protein] reductase (NADH) (n-C16:1), EC 1.3.1.9
   H+ + NADH + trans-3-cis-9-palmitoleoyl-[acyl-carrier protein] <-> NAD + Hexadecenoyl-ACP  (cytosol)
   Genes: HFBJIN_10850

64. enoyl-[acyl-carrier-protein] reductase (NADPH) (n-C16:1), EC 1.3.1.104, 1.3.1.10
   H+ + NADPH + trans-3-cis-9-palmitoleoyl-[acyl-carrier protein] <-> NADP + Hexadecenoyl-ACP  (cytosol)
   Genes: HFBJIN_05825 or HFBJIN_19930

65. 3-oxoacyl-[acyl-carrier-protein] reductase (n-C18:0), EC 1.1.1.100
   H+ + NADPH + 3-Oxooctadecanoyl-[acyl-carrier protein] <-> NADP + R-3-Hydroxyoctadecanoyl-acyl-carrierprotein-  (cytosol)
   Genes: HFBJIN_12485 or HFBJIN_17465 or HFBJIN_19930

66. 3-hydroxyacyl-[acyl-carrier-protein] dehydratase (n-C18:0), EC 4.2.1.59, 4.2.1.58, 4.2.1.60, 4.2.1.61
   R-3-Hydroxyoctadecanoyl-acyl-carrierprotein- -> H2O + trans-octadec-2-enoyl-[acyl-carrier protein]  (cytosol)
   Genes: HFBJIN_05840

67. 3-oxoacyl-[acyl-carrier-protein] reductase (n-C18:1), EC 1.1.1.100
   H+ + NADPH + 3-oxo-cis-vacc-11-enoyl-[acyl-carrier protein] <-> NADP + (R)-3-hydroxy-cis-vacc-11-enoyl-[acyl-carrier protein]  (cytosol)
   Genes: HFBJIN_12485 or HFBJIN_17465 or HFBJIN_19930

68. 3-hydroxyacyl-[acyl-carrier-protein] dehydratase (n-C18:1), EC 4.2.1.59, 4.2.1.58, 4.2.1.60, 4.2.1.61
   (R)-3-hydroxy-cis-vacc-11-enoyl-[acyl-carrier protein] -> H2O + trans-3-cis-11-vacceoyl-[acyl-carrier protein]  (cytosol)
   Genes: HFBJIN_05840

69. enoyl-[acyl-carrier-protein] reductase (NADH) (n-C18:1), EC 1.3.1.9
   H+ + NADH + trans-3-cis-11-vacceoyl-[acyl-carrier protein] <-> NAD + Octadecenoyl-ACP  (cytosol)
   Genes: HFBJIN_10850

70. enoyl-[acyl-carrier-protein] reductase (NADPH) (n-C18:1), EC 1.3.1.104, 1.3.1.10
   H+ + NADPH + trans-3-cis-11-vacceoyl-[acyl-carrier protein] <-> NADP + Octadecenoyl-ACP  (cytosol)
   Genes: HFBJIN_05825 or HFBJIN_19930

71. fatty-acyl-ACP hydrolase, EC 3.1.2.14
   H2O + Octadecanoyl-ACP -> H+ + ACP + ocdca  (cytosol)